ASN transport in Acinetobacter baumannii strain 470.2672
Subsystem of iCN718 strain model 470.2672, a genome-scale metabolic model of Acinetobacter baumannii strain 470.2672. It holds 3 reactions.

1. L asparagine reversible transport via proton symport
   L-Asparagine [extracellular space] + H+ [extracellular space] → L-Asparagine [cytosol] + H+ [cytosol]

2. L-asparagine transport via ABC system
   L-Asparagine [extracellular space] + ATP C10H12N5O13P3 [cytosol] + H2O [cytosol] → ADP C10H12N5O10P2 [cytosol] + L-Asparagine [cytosol] + H+ [cytosol] + Phosphate [cytosol]

3. L-asparagine transport in via sodium symport
   L-Asparagine [extracellular space] + Sodium [extracellular space] → L-Asparagine [cytosol] + Sodium [cytosol]